A KEGG organism pathway
Organism: Arsenophonus apicola aApi_AU (Prokaryotes > Bacteria > Enterobacteria > Arsenophonus)
The steps and any description are KEGG's general ones. This genome's genes are matched to them by orthology.
Only part of this genome's gene assignments is listed here.

Reactions
L-Tyrosine <=> 3-(4-Hydroxyphenyl)pyruvate. L-Tyrosine + 2-Oxoglutarate <=> 3-(4-Hydroxyphenyl)pyruvate + L-Glutamate (R00734, EC 2.6.1.1, 2.6.1.57). Catalysed by aspartate aminotransferase: QG404_10170; aromatic-amino-acid transaminase: QG404_12360.
Succinate semialdehyde => Succinate. Succinate semialdehyde + NAD+ + H2O <=> Succinate + NADH + H+ (R00713, EC 1.2.1.16). Catalysed by succinate-semialdehyde dehydrogenase / glutarate-semialdehyde dehydrogenase: QG404_11655.
Succinate semialdehyde => Succinate. Succinate semialdehyde + NADP+ + H2O <=> Succinate + NADPH + H+ (R00714, EC 1.2.1.16, 1.2.1.79). Catalysed by succinate-semialdehyde dehydrogenase / glutarate-semialdehyde dehydrogenase: QG404_11655.
3,4-Dihydroxyphenylethyleneglycol <=> 3,4-Dihydroxymandelaldehyde. 3,4-Dihydroxyphenylethyleneglycol + NAD+ <=> 3,4-Dihydroxymandelaldehyde + NADH + H+ (R04880, EC 1.1.1.1). Catalysed by acetaldehyde dehydrogenase / alcohol dehydrogenase: adhE (QG404_08205).

The pathway described above: Tyrosine metabolism - Arsenophonus apicola aApi_AU
KEGG pathway aapc00350
Class: Metabolism > Amino acid metabolism
